Sulfur metabolism in Coprococcus comes (metagenomic species pangenome msp_0259)
Subsystem of Gut microbiome atlas model msp_0259, a genome-scale metabolic model of Coprococcus comes (metagenomic species pangenome msp_0259). It holds 4 reactions.
The model file names no subsystems; reactions are grouped by the subsystem or pathway that their identifiers have in BiGG, VMH, KEGG or MetaCyc, so a group may be only a fragment of its pathway.

reaction | equation | compartment | EC | gene rule | PMID
rxn00360: 3'-Phospho-5'-adenylyl sulfate 3'(2')-phosphohydrolase | H2O + 3-phosphoadenylylsulfate => Phosphate + H+ + APS | cytosol | 3.1.3.7 | - | -
rxn00565: Sulfur:oxygen oxidoreductase | H2O + O2 + S => H+ + Sulfite | cytosol | 1.13.11.18 | - | -
rxn00383: Sulfite:oxygen oxidoreductase | H2O + O2 + Sulfite => H2O2 + Sulfate + H+ | cytosol | 1.8.3.1 | - | -
rxn01416: thiosulfate:cyanide sulfurtranserase | Sulfite + Thiocyanate => HCN + H2S2O3 | cytosol | 2.8.1.1 | - | -